A KEGG organism pathway
Organism: Helicobacter pylori UM037 (Prokaryotes > Bacteria > Campylobacterota > Helicobacter)
Genes are placed on KEGG's reference pathway by orthology. The organism may not use every step.

Genes:
K750_00930: lipase [K12340]
K750_05315: membrane protein [K12340]
K750_00420: preprotein translocase subunit SecD [K03072]
secF (K750_00415): preprotein translocase subunit SecF [K03074]
K750_02425: preprotein translocase subunit SecE [K03073]
K750_02165: preprotein translocase subunit SecG [K03075]
K750_01935: preprotein translocase subunit SecY [K03076]
K750_00430: preprotein translocase subunit YajC [K03210]
K750_01205: insertase [K03217]
K750_06445: preprotein translocase subunit SecA [K03070; EC 7.4.2.8]
K750_06280: cell division protein FtsY [K03110]
K750_02680: signal recognition particle [K03106; EC 3.6.5.4]
K750_03180: preprotein translocase subunit TatA [K03116]
K750_03505: preprotein translocase [K03117]
K750_03500: preprotein translocase subunit TatC [K03118]
K750_04150: hypothetical protein [K03196; EC 7.4.2.8]
K750_00650: conjugal transfer protein TrbB
K750_01360: conjugal transfer protein TrbB

The pathway described above: Bacterial secretion system - Helicobacter pylori UM037
KEGG pathway hpyi03070
Class: Environmental Information Processing > Membrane transport
